A KEGG organism pathway
Organism: Xanthomonas campestris pv. raphani (Prokaryotes > Bacteria > other Gammaproteobacteria > Xanthomonas)
Projected from a reference pathway through KEGG orthologs, so not all of it need apply to this organism.

Reaction sequence 1
1) Oxaloacetate + Propanoyl-CoA <=> 2-Methylcitrate. 2-Methylcitrate + CoA <=> Propanoyl-CoA + Oxaloacetate + H2O (R00931, EC 2.3.3.5). Catalysed by 2-methylcitrate synthase: XCR_1231.
2) 2-Methylcitrate => 2-Methyl-trans-aconitate. 2-Methylcitrate <=> 2-Methyl-trans-aconitate + H2O (R11263, EC 4.2.1.117). Catalysed by 2-methylcitrate dehydratase (2-methyl-trans-aconitate forming): acnD (XCR_1232).
3) 2-Methyl-trans-aconitate <=> (Z)-But-2-ene-1,2,3-tricarboxylate (R11264, EC 5.3.3.-). Catalysed by 2-methylaconitate isomerase: prpF (XCR_1235).
4) (Z)-But-2-ene-1,2,3-tricarboxylate <=> (2S,3R)-3-Hydroxybutane-1,2,3-tricarboxylate. (2S,3R)-3-Hydroxybutane-1,2,3-tricarboxylate <=> (Z)-But-2-ene-1,2,3-tricarboxylate + H2O (R04425, EC 4.2.1.99). Catalysed by aconitate hydratase 2 / 2-methylisocitrate dehydratase: acnB (XCR_2116).
5) (2S,3R)-3-Hydroxybutane-1,2,3-tricarboxylate <=> Succinate. (2S,3R)-3-Hydroxybutane-1,2,3-tricarboxylate <=> Pyruvate + Succinate (R00409, EC 4.1.3.30). Catalysed by methylisocitrate lyase: prpB (XCR_1230).
6) Succinate => Fumarate. Quinone + Succinate <=> Hydroquinone + Fumarate (R02164, EC 1.3.5.1). Catalysed by succinate dehydrogenase flavoprotein subunit: sdhA (XCR_2397); succinate dehydrogenase iron-sulfur subunit: XCR_2395; succinate dehydrogenase cytochrome b subunit: sdhC (XCR_2399); succinate dehydrogenase membrane anchor subunit: sdhD (XCR_2398).
7) Fumarate => (S)-Malate. (S)-Malate <=> Fumarate + H2O (R01082, EC 4.2.1.2). Catalysed by fumarate hydratase, class I: XCR_1688; fumarate hydratase, class II: XCR_1760.
8) (S)-Malate => Oxaloacetate. (S)-Malate + NAD+ <=> Oxaloacetate + NADH + H+ (R00342, EC 1.1.1.37). Catalysed by malate dehydrogenase: mdh (XCR_1121).

Further reactions
- Propenoyl-CoA <=> 3-Hydroxypropionyl-CoA. 3-Hydroxypropionyl-CoA <=> Propenoyl-CoA + H2O (R03045, EC 4.2.1.17). Catalysed by 3-hydroxyacyl-CoA dehydrogenase / enoyl-CoA hydratase / 3-hydroxybutyryl-CoA epimerase: XCR_1520.
- 3-Oxopropanoate => Acetyl-CoA. 3-Oxopropanoate + CoA + NAD+ <=> Acetyl-CoA + CO2 + NADH + H+ (R00705, EC 1.2.1.18, 1.2.1.27). Catalysed by malonate-semialdehyde dehydrogenase (acetylating) / methylmalonate-semialdehyde dehydrogenase: mmsA (XCR_1513).
- 3-Oxopropanoate => Acetyl-CoA. 3-Oxopropanoate + CoA + NADP+ <=> Acetyl-CoA + CO2 + NADPH + H+ (R00706, EC 1.2.1.18). Catalysed by malonate-semialdehyde dehydrogenase (acetylating) / methylmalonate-semialdehyde dehydrogenase: mmsA.
- Propanoyl-CoA <=> Propionyladenylate. Propionyladenylate + CoA <=> AMP + Propanoyl-CoA (R00926, EC 6.2.1.1). Catalysed by acetyl-CoA synthetase: acsA (XCR_0194).
- Propionyladenylate <=> Propanoate. ATP + Propanoate <=> Diphosphate + Propionyladenylate (R01354, EC 6.2.1.1). Catalysed by acetyl-CoA synthetase: acsA.
- Thiamin diphosphate + 2-Oxobutanoate => 2-(alpha-Hydroxypropyl)thiamine diphosphate. 2-Oxobutanoate + Thiamin diphosphate <=> 2-(alpha-Hydroxypropyl)thiamine diphosphate + CO2 (R10996, EC 1.2.4.4). Catalysed by 2-oxoisovalerate dehydrogenase E1 component subunit alpha: XCR_4080; 2-oxoisovalerate dehydrogenase E1 component subunit beta: XCR_4081.
- 2-(alpha-Hydroxypropyl)thiamine diphosphate + Enzyme N6-(lipoyl)lysine <=> Enzyme N6-(S-propyldihydrolipoyl)lysine + Thiamin diphosphate (R10997, EC 1.2.4.4). Catalysed by 2-oxoisovalerate dehydrogenase E1 component subunit alpha: XCR_4080; 2-oxoisovalerate dehydrogenase E1 component subunit beta: XCR_4081.
- Enzyme N6-(S-propyldihydrolipoyl)lysine => Enzyme N6-(dihydrolipoyl)lysine + Propanoyl-CoA. Propanoyl-CoA + Enzyme N6-(dihydrolipoyl)lysine <=> CoA + Enzyme N6-(S-propyldihydrolipoyl)lysine (R10998, EC 2.3.1.168). Catalysed by 2-oxoisovalerate dehydrogenase E2 component (dihydrolipoyl transacylase): XCR_4083.
- Enzyme N6-(dihydrolipoyl)lysine => Enzyme N6-(lipoyl)lysine. Enzyme N6-(dihydrolipoyl)lysine + NAD+ <=> Enzyme N6-(lipoyl)lysine + NADH + H+ (R07618, EC 1.8.1.4). Catalysed by dihydrolipoyl dehydrogenase: lpdA (XCR_0696), lpdA (XCR_1749).
- 3-Oxopropanoate <=> beta-Alanine. L-Alanine + 3-Oxopropanoate <=> Pyruvate + beta-Alanine (R00907, EC 2.6.1.18). Catalysed by beta-alanine--pyruvate transaminase: XCR_2637.
- Acetyl-CoA => Malonyl-CoA. ATP + Acetyl-CoA + HCO3- <=> ADP + Orthophosphate + Malonyl-CoA (R00742, EC 6.4.1.2). Catalysed by acetyl-CoA carboxylase, biotin carboxylase subunit: accC (XCR_3988); acetyl-CoA carboxylase carboxyl transferase subunit alpha: accA (XCR_1624); acetyl-CoA carboxylase carboxyl transferase subunit beta: accD (XCR_2871); acetyl-CoA carboxylase biotin carboxyl carrier protein: accB (XCR_3986).
- (S)-Methylmalonate semialdehyde => Propanoyl-CoA. (S)-Methylmalonate semialdehyde + CoA + NAD+ <=> Propanoyl-CoA + CO2 + NADH + H+ (R00935, EC 1.2.1.27). Catalysed by malonate-semialdehyde dehydrogenase (acetylating) / methylmalonate-semialdehyde dehydrogenase: mmsA.
- Succinate <=> Succinyl-CoA. ATP + Succinate + CoA <=> ADP + Orthophosphate + Succinyl-CoA (R00405, EC 6.2.1.5). Catalysed by succinyl-CoA synthetase alpha subunit: XCR_3437; succinyl-CoA synthetase beta subunit: XCR_3438.

This pathway is Propanoate metabolism - Xanthomonas campestris pv. raphani.
KEGG pathway xcp00640
Class: Metabolism > Carbohydrate metabolism

Modules complete in this genome
- Methylcitrate cycle (M00982)
